One subsystem of Recon205_20150128 (opencobra/cobratoolbox), a genome-scale metabolic model of Homo sapiens: 6 reactions and 11 genes.

- H2O + CoA => phosphate + Dephospho-CoA in the lysosome. lysosomal acid phosphorylase (CoA) (EC 3.1.3.2), encoded by (ACP2) or (ACP3) or (ACP6) or (ACP5). PMID 11923312, 11994049. IT. human enzymes overexpressed on E.coli, Pig Liver
- H2O + Pantetheine 4'-phosphate => phosphate + pantetheine in the cytosol. phosphatase (pan4p) (EC 3.1.3.-), no gene assigned. PMID 11923312. IT. human enzymes overexpressed on E.coli
- H2O + pantetheine => cysteaminium + (R)-Pantothenate in the cytosol. Hydrolase Class ( RXN R02973) (EC 3.5.1.92), encoded by (VNN1) and (VNN2) and (VNN3P) or (VNN1) and (VNN2) and (VNN3P) or (VNN1) and (VNN2) and (VNN3P) or (VNN1) and (VNN3P) and (VNN2) or (VNN2) and (VNN1) and (VNN3P) or (VNN1) and (VNN3P) and (VNN2). PMID 10567687, 11491533. EC 3.5.1- KEGG RXN R02973 RM
- ATP + N-[(R)-pantothenoyl]-L-cysteinate <=> ADP + H+ + N-((R)-4-Phosphopantothenoyl)-L-cysteine in the cytosol. ATP:pantothenate 4-phosphotransferase Pantothenate and CoA biosynthesis EC:2.7.1.33, encoded by PANK3 or PANK2 or PANK1 or PANK4. PMID 10625688, 13630913, 15105273, 15659606, 16040613.
- ATP + N-[(R)-pantothenoyl]-L-cysteinate <=> H+ + ADP + N-((R)-4-Phosphopantothenoyl)-L-cysteine in the mitochondrion. ATP:pantothenate 4-phosphotransferase Pantothenate and CoA biosynthesis EC:2.7.1.33, encoded by PANK3 or PANK2 or PANK1 or PANK4. PMID 10625688, 13630913, 15105273, 15659606, 16040613.
- H2O + CoA => phosphate + Dephospho-CoA in the extracellular space. Lysosomal Acid Phosphorylase (CoA), no gene assigned.

Subsystem: CoA catabolism